# Nitrogen metabolism - Burkholderia pseudomallei MSHR520
KEGG pathway bpsd00910
Organism: Burkholderia pseudomallei MSHR520 (Prokaryotes > Bacteria > Betaproteobacteria > Burkholderia)
Projected from a reference pathway through KEGG orthologs, so not all of it need apply to this organism.
Class: Metabolism > Energy metabolism

The biological process of the nitrogen cycle is a complex interplay among different microorganisms catalyzing different reactions, where nitrogen is found in various oxidation states ranging from +5 in nitrate to -3 in ammonia. The core nitrogen cycle involves four reduction pathways and two oxidation pathways. Nitrogen fixation is the process of reducing atmospheric molecular nitrogen to ammonia, a biologically useful reduced form incorporated into amino acids and other vital compounds. The ability of fixing atmospheric nitrogen by the nitrogenase enzyme complex is present in restricted prokaryotes (diazotrophs). The other reduction pathways are assimilatory nitrate reduction and dissimilatory nitrate reduction both for conversion to ammonia, and denitrification. Denitrification is a respiration in which nitrate or nitrite is reduced as a terminal electron acceptor under low oxygen or anoxic conditions, producing gaseous nitrogen compounds (N2, NO and N2O) to the atmosphere. The two oxidation pathways are nitrification and anaerobic ammonium oxidation (anammox). Nitrification is the oxidation of ammonia (NH3) with oxygen into nitrite followed by the oxidation of nitrite into nitrate. The first step is performed by ammonia-oxidizing microorganisms (e.g., Nitrosomonas and Nitrosococcus) and the second step by nitrite-oxidizing microorganisms (e.g., Nitrobacter). Anammox is a biochemical process of oxidizing ammonium (NH4+) into dinitrogen gas (N2) using nitrite as an electron acceptor. It occurs in the anammoxosome, a membrane bound compartment inside the cytoplasm, of anammox bacteria (e.g., Planctomycetes).

Assimilatory nitrate reduction, nitrate => ammonia (module M00531, complete in this genome)
Step 1: Nitrate <=> Nitrite. Nitrite + Acceptor + H2O <=> Nitrate + Reduced acceptor (R00798, EC 1.7.99.-). Catalysed by nitrate reductase / nitrite oxidoreductase, alpha subunit: BBX_1581, BBX_3611; nitrate reductase / nitrite oxidoreductase, beta subunit: narH (BBX_1580), narH (BBX_3610); assimilatory nitrate reductase catalytic subunit: BBX_3416; nitrate reductase gamma subunit: narI (BBX_1578), narI (BBX_3608).
Step 2: Nitrite => Ammonia. Ammonia + 3 NAD+ + 2 H2O <=> Nitrite + 3 NADH + 3 H+ (R00787, EC 1.7.1.15, 1.7.1.4). Catalysed by nitrite reductase (NADH) large subunit: nirB (BBX_3697); nitrite reductase (NADH) small subunit: nirD (BBX_3696); nitrite reductase [NAD(P)H] small subunit: nirD (BBX_3415); nitrite reductase [NAD(P)H] large subunit: nirB (BBX_3414). Alternatively: Ammonia + 3 NADP+ + 2 H2O <=> Nitrite + 3 NADPH + 3 H+ (R00789, EC 1.7.1.4). Catalysed by nitrite reductase [NAD(P)H] small subunit: nirD; nitrite reductase [NAD(P)H] large subunit: nirB.

Denitrification, nitrate => nitrogen (module M00529, partly present)
Step 1: Nitrate <=> Nitrite. Reaction R00798 (BBX_1581, BBX_3611, narH, BBX_3416, narI), as in step 1 of module M00531.
Step 2: Nitrite => Nitric oxide. Nitric oxide + H2O + Ferricytochrome c <=> Nitrite + Ferrocytochrome c + H+ (R00783, EC 1.7.2.1). Catalysed by nitrite reductase (NO-forming): BBX_3921, nirK (BBX_3959). Alternatively: Nitric oxide + H2O + Oxidized azurin <=> Nitrite + Reduced azurin + H+ (R00785, EC 1.7.2.1). Catalysed by nitrite reductase (NO-forming): BBX_3921, nirK.
Step 3: Nitric oxide => Nitrous oxide. 2 Nitric oxide + 2 Ferrocytochrome c + 2 H+ <=> Nitrous oxide + 2 Ferricytochrome c + H2O (R00294, EC 1.7.2.5). Catalysed by nitric oxide reductase subunit B: BBX_1539, BBX_3920.
Step 4: Nitrous oxide => Nitrogen. Nitrogen + 2 Ferricytochrome c + H2O <=> Nitrous oxide + 2 Ferrocytochrome c + 2 H+ (R02804, EC 1.7.2.4). Catalysed by nitrous-oxide reductase: nosZ (BBX_2090).

Further reactions
- Nitrate => Nitrite. Nitrate + Hydroquinone <=> Nitrite + Quinone + H2O (R09497, EC 1.7.5.1). Catalysed by nitrate reductase / nitrite oxidoreductase, alpha subunit: BBX_1581, BBX_3611; nitrate reductase / nitrite oxidoreductase, beta subunit: narH; nitrate reductase gamma subunit: narI.
- Carbamoyl phosphate => Carbamate. ATP + Carbamate <=> ADP + Carbamoyl phosphate (R01395, EC 2.7.2.2). Catalysed by carbamate kinase: arcC (BBX_2204).
- Ammonia => L-Glutamine. ATP + L-Glutamate + Ammonia <=> ADP + Orthophosphate + L-Glutamine (R00253, EC 6.3.1.2). Catalysed by glutamine synthetase: BBX_1555, glnA (BBX_1572), BBX_5534.
- L-Glutamate <=> Ammonia. L-Glutamate + NAD+ + H2O <=> 2-Oxoglutarate + Ammonia + NADH + H+ (R00243, EC 1.4.1.3). Catalysed by glutamate dehydrogenase (NAD(P)+): BBX_912.
- L-Glutamate <=> Ammonia. L-Glutamate + NADP+ + H2O <=> 2-Oxoglutarate + Ammonia + NADPH + H+ (R00248, EC 1.4.1.13, 1.4.1.3). Catalysed by glutamate dehydrogenase (NAD(P)+): BBX_912; glutamate synthase (NADPH) large chain: BBX_631; glutamate synthase (NADPH) small chain: gltD (BBX_632).
- L-Glutamine => L-Glutamate. 2 L-Glutamate + NADP+ <=> L-Glutamine + 2-Oxoglutarate + NADPH + H+ (R00114, EC 1.4.1.13). Catalysed by glutamate synthase (NADPH) large chain: BBX_631; glutamate synthase (NADPH) small chain: gltD.
- CO2 => HCO3-. HCO3- + H+ <=> CO2 + H2O (R10092, EC 4.2.1.1). Catalysed by carbonic anhydrase: can (BBX_2766), BBX_3559, cynT (BBX_888); carbonic anhydrase: BBX_1624.
- HCO3- + Cyanate => Carbamate. Cyanate + H+ + HCO3- <=> CO2 + Carbamate (R03546, EC 4.2.1.104). Catalysed by cyanate lyase: cynS (BBX_887).
- 2-Nitropropane => Nitrite. Ethylnitronate + Oxygen + Reduced FMN <=> Acetaldehyde + Nitrite + FMN + H2O (R00025, EC 1.13.12.16). Catalysed by nitronate monooxygenase: BBX_1528, BBX_2035, BBX_44, BBX_482.

Other genes on the map
- narK (BBX_1582): nitrite transporter family protein [K02575]
- BBX_1583: major Facilitator Superfamily protein [K02575]
- BBX_3606: major Facilitator Superfamily protein [K02575]
- BBX_3698: major Facilitator Superfamily protein [K02575]
- BBX_910: major Facilitator Superfamily protein [K02575]

Compounds on the reference map, across all species
Oxygen; CO2; Ammonia; L-Glutamate; Formate; L-Glutamine; Nitrite; Carbamoyl phosphate; Hydroxylamine; Nitrate; HCO3-; Formamide; Nitric oxide; Nitrogen; Nitrile; Nitrous oxide; Cyanate; Carbamate; Hydrazine; Nitroalkane

Modules complete in this genome
- Assimilatory nitrate reduction, nitrate => ammonia (M00531)
- Dissimilatory nitrate reduction, nitrate => ammonia (M00530)

Related pathways
- Arginine biosynthesis; Alanine, aspartate and glutamate metabolism; Cyanoamino acid metabolism; Glyoxylate and dicarboxylate metabolism; Methane metabolism; Other carbon fixation pathways
